# Lysine biosynthesis - Leclercia sp. LSNIH3
KEGG pathway leh00300
Organism: Leclercia sp. LSNIH3 (Prokaryotes > Bacteria > Enterobacteria > Leclercia)
Derived from the reference map by orthology, which does not show that the pathway is active here.
Class: Metabolism > Amino acid metabolism

Lysine biosynthesis, succinyl-DAP pathway, aspartate => lysine (module M00016, complete in this genome):
1) L-Aspartate => 4-Phospho-L-aspartate. ATP + L-Aspartate <=> ADP + 4-Phospho-L-aspartate (R00480, EC 2.7.2.4). Catalysed by aspartate kinase: C3F35_10455; bifunctional aspartokinase / homoserine dehydrogenase 1: C3F35_08415; bifunctional aspartokinase / homoserine dehydrogenase 2: metL (C3F35_12380).
2) 4-Phospho-L-aspartate => L-Aspartate 4-semialdehyde. L-Aspartate 4-semialdehyde + Orthophosphate + NADP+ <=> 4-Phospho-L-aspartate + NADPH + H+ (R02291, EC 1.2.1.11). Catalysed by aspartate-semialdehyde dehydrogenase: asd (C3F35_13430).
3) L-Aspartate 4-semialdehyde => (2S,4S)-4-Hydroxy-2,3,4,5-tetrahydrodipicolinate. L-Aspartate 4-semialdehyde + Pyruvate <=> (2S,4S)-4-Hydroxy-2,3,4,5-tetrahydrodipicolinate + H2O (R10147, EC 4.3.3.7). Catalysed by 4-hydroxy-tetrahydrodipicolinate synthase: C3F35_00675, C3F35_07035, C3F35_18165, C3F35_22525.
4) (2S,4S)-4-Hydroxy-2,3,4,5-tetrahydrodipicolinate => 2,3,4,5-Tetrahydrodipicolinate. 2,3,4,5-Tetrahydrodipicolinate + NAD+ + H2O <=> (2S,4S)-4-Hydroxy-2,3,4,5-tetrahydrodipicolinate + NADH + H+ (R04198, EC 1.17.1.8). Catalysed by 4-hydroxy-tetrahydrodipicolinate reductase: C3F35_08285. Alternatively: 2,3,4,5-Tetrahydrodipicolinate + NADP+ + H2O <=> (2S,4S)-4-Hydroxy-2,3,4,5-tetrahydrodipicolinate + NADPH + H+ (R04199, EC 1.17.1.8). Catalysed by 4-hydroxy-tetrahydrodipicolinate reductase: C3F35_08285.
5) 2,3,4,5-Tetrahydrodipicolinate => N-Succinyl-2-L-amino-6-oxoheptanedioate. Succinyl-CoA + 2,3,4,5-Tetrahydrodipicolinate + H2O <=> CoA + N-Succinyl-2-L-amino-6-oxoheptanedioate (R04365, EC 2.3.1.117). Catalysed by 2,3,4,5-tetrahydropyridine-2,6-dicarboxylate N-succinyltransferase: dapD (C3F35_07690).
6) N-Succinyl-2-L-amino-6-oxoheptanedioate <=> N-Succinyl-LL-2,6-diaminoheptanedioate. N-Succinyl-LL-2,6-diaminoheptanedioate + 2-Oxoglutarate <=> N-Succinyl-2-L-amino-6-oxoheptanedioate + L-Glutamate (R04475, EC 2.6.1.17). Catalysed by acetylornithine/N-succinyldiaminopimelate aminotransferase: C3F35_13715.
7) N-Succinyl-LL-2,6-diaminoheptanedioate => LL-2,6-Diaminoheptanedioate. N-Succinyl-LL-2,6-diaminoheptanedioate + H2O <=> Succinate + LL-2,6-Diaminoheptanedioate (R02734, EC 3.5.1.18). Catalysed by succinyl-diaminopimelate desuccinylase: C3F35_18200.
8) LL-2,6-Diaminoheptanedioate <=> meso-2,6-Diaminoheptanedioate (R02735, EC 5.1.1.7). Catalysed by diaminopimelate epimerase: dapF (C3F35_00525), C3F35_12750.
9) meso-2,6-Diaminoheptanedioate => L-Lysine. meso-2,6-Diaminoheptanedioate <=> L-Lysine + CO2 (R00451, EC 4.1.1.20). Catalysed by diaminopimelate decarboxylase: C3F35_16135.

Further reactions:
- 2-Oxoadipate <=> L-2-Aminoadipate. L-2-Aminoadipate + 2-Oxoglutarate <=> 2-Oxoadipate + L-Glutamate (R01939, EC 2.6.1.39). Catalysed by 2-aminoadipate transaminase: C3F35_00485.
- meso-2,6-Diaminoheptanedioate => UDP-N-acetylmuramoyl-L-alanyl-gamma-D-glutamyl-meso-2,6-diaminopimelate. ATP + UDP-N-acetylmuramoyl-L-alanyl-D-glutamate + meso-2,6-Diaminoheptanedioate <=> ADP + Orthophosphate + UDP-N-acetylmuramoyl-L-alanyl-gamma-D-glutamyl-meso-2,6-diaminopimelate (R02788, EC 6.3.2.13). Catalysed by UDP-N-acetylmuramoyl-L-alanyl-D-glutamate--2,6-diaminopimelate ligase: C3F35_08055.
- UDP-N-acetylmuramoyl-L-alanyl-gamma-D-glutamyl-meso-2,6-diaminopimelate => UDP-N-acetylmuramoyl-L-alanyl-D-glutamyl-6-carboxy-L-lysyl-D-alanyl-D-alanine. ATP + UDP-N-acetylmuramoyl-L-alanyl-gamma-D-glutamyl-meso-2,6-diaminopimelate + D-Alanyl-D-alanine <=> ADP + Orthophosphate + UDP-N-acetylmuramoyl-L-alanyl-D-glutamyl-6-carboxy-L-lysyl-D-alanyl-D-alanine (R04617, EC 6.3.2.10). Catalysed by UDP-N-acetylmuramoyl-tripeptide--D-alanyl-D-alanine ligase: C3F35_08050.
- L-Homoserine <=> L-Aspartate 4-semialdehyde. L-Homoserine + NAD+ <=> L-Aspartate 4-semialdehyde + NADH + H+ (R01773, EC 1.1.1.3). Catalysed by bifunctional aspartokinase / homoserine dehydrogenase 1: C3F35_08415; bifunctional aspartokinase / homoserine dehydrogenase 2: metL.
- L-Homoserine <=> L-Aspartate 4-semialdehyde. L-Homoserine + NADP+ <=> L-Aspartate 4-semialdehyde + NADPH + H+ (R01775, EC 1.1.1.3). Catalysed by bifunctional aspartokinase / homoserine dehydrogenase 1: C3F35_08415; bifunctional aspartokinase / homoserine dehydrogenase 2: metL.

Modules complete in this genome:
- Lysine biosynthesis, succinyl-DAP pathway, aspartate => lysine (M00016)
